Squalene and cholesterol synthesis in Homo sapiens
Subsystem of matlab (sysbiolux/ISB705MetabolicNetworkModeling), a genome-scale metabolic model of Homo sapiens. It holds 5 reactions and 6 genes.

reaction | equation | compartment | EC | gene rule | PMID
Desmosterol Reductase | H+ + NADPH + Desmosterol -> NADP+ + Cholesterol | endoplasmic reticulum | - | DHCR24 | 17015489, 18216769, 6833883, 11229876, 12121718
Mevalonate Kinase (ATP) Cytosol | ATP + (R)-Mevalonate -> H+ + ADP + (R)-5-Phosphonatomevalonate | cytosol | - | MVK | 17015489, 18216769, 6833883, 11229876, 12121718
Phosphomevalonate Kinase, Cytosol | ATP + (R)-5-Phosphonatomevalonate -> ADP + (R)-5-Diphosphomevalonate | cytosol | - | PMVK | 17015489, 18216769, 6833883, 11229876, 12121718
Diphosphomevalonate Decarboxylase, Cytosol | ATP + (R)-5-Diphosphomevalonate -> ADP + Orthophosphate + CO2 + Isopentenyl Diphosphate | cytosol | - | MVD | 17015489, 18216769, 6833883, 11229876, 12121718
Isopentenyl-Diphosphate D-Isomerase | Isopentenyl Diphosphate <-> Dimethylallyl Diphosphate | cytosol | 5.3.3.2 | IDI1 or IDI2 | 17015489, 18216769, 6833883, 11229876, 12121718

Genes: MVD, DHCR24, IDI1, IDI2, MVK, PMVK